One subsystem of Model Exported from COBRA Toolbox (hongzhonglu/yeast_GEM_multi_omics_analysis), a genome-scale metabolic model of Saccharomyces cerevisiae S288C: 12 reactions and 21 genes.

1. alpha 1,2-mannosyltransferase
   beta-D-mannosyldiacetylchitobiosyldiphosphodolichol + GDP-alpha-D-mannose + H+ => alpha-D-mannosyl-beta-D-mannosyldiacetylchitobiosyldiphosphodolichol + GDP  (cytoplasm)
   Genes: KTR4 or KTR3 or KRE2 or YUR1 or KTR2 or KTR5 or KTR1 or KTR6
   Note: model.S(604,171) curated (PR #222)

2. beta-1,4 mannosyltransferase
   GDP-alpha-D-mannose + N,N'-diacetylchitobiosyldiphosphodolichol => beta-D-mannosyldiacetylchitobiosyldiphosphodolichol + GDP + H+  (cytoplasm)
   Genes: ALG1
   Note: model.S(601,205) curated (PR #222)

3. dolichol kinase
   CTP + dolichol + H+ => CDP + dolichyl phosphate  (cytoplasm)
   Genes: SEC59
   Note: model.S(601,317) curated (PR #222)

4. dolichyl-phosphate D-mannosyltransferase
   dolichyl phosphate + GDP-alpha-D-mannose => dolichyl D-mannosyl phosphate + GDP + H+  (cytoplasm)
   Genes: DPM1
   Note: model.S(601,318) curated (PR #222)

5. dolichyl-phosphate-mannose--protein mannosyltransferase
   dolichyl D-mannosyl phosphate => dolichyl phosphate + mannan  (cytoplasm)
   Genes: (PMT2 and PMT1) or PMT5 or PMT4 or PMT3
   Note: model.S(602,319) curated (PR #222)

6. dolichyl beta-D-glucosyl phosphate:D-Glc-alpha-(1->3)-D-Glc-alpha-(1->3)-D-Man-alpha-(1->2)-D-Man-alpha-(1->2)-D-Man-alpha-(1->3)-[D-Man-alpha-(1->2)-D-Man-alpha-(1->3)-[D-Man-alpha-(1->2)-D-Man-alpha-(1->6)]-D-Man-alpha-(1->6)]-D-Man-beta-(1->4)-D-GlcNAc-beta-(1->4)-D-GlcNAc-diphosphodolichol alpha-1,2-glucosyltransferase
   H+ + Dolichyl beta-D-glucosyl phosphate + G10599 <=> dolichyl phosphate + G00008  (cytoplasm)
   Genes: DIE2
   Note: added after new annotation (PR #142) | model.S(602,3618) curated (PR #222)

7. Alpha-1,2-mannosyltransferase ALG9 (EC 2.4.1.259) (EC 2.4.1.261) (Asparagine-linked glycosylation protein 9) (Dol-P-Man:Man(6)GlcNAc(2)-PP-Dol alpha-1,2-mannosyltransferase) (Dol-P-Man:Man(8)GlcNAc(2)-PP-Dol alpha-1,2-mannosyltransferase)
   dolichyl D-mannosyl phosphate + G10595 <=> dolichyl phosphate + G10596  (cytoplasm)
   Genes: ALG9
   Note: added after new annotation (PR #142) | model.S(602,3674) curated (PR #222)

8. Alpha-1,2-mannosyltransferase ALG9 (EC 2.4.1.259) (EC 2.4.1.261) (Asparagine-linked glycosylation protein 9) (Dol-P-Man:Man(6)GlcNAc(2)-PP-Dol alpha-1,2-mannosyltransferase) (Dol-P-Man:Man(8)GlcNAc(2)-PP-Dol alpha-1,2-mannosyltransferase)
   dolichyl D-mannosyl phosphate + G10597 <=> dolichyl phosphate + G00007  (cytoplasm)
   Genes: ALG9
   Note: added after new annotation (PR #142)

9. Mannosyl-oligosaccharide glucosidase (EC 3.2.1.106) (Processing A-glucosidase I) (Glucosidase I)
   H2O + G00009 <=> G00171 + D-glucose  (cytoplasm)
   Genes: CWH41
   Note: added after new annotation (PR #142)

10. Initiation-specific alpha-1,6-mannosyltransferase (EC 2.4.1.232) (Outer chain elongation protein 1)
   GDP-alpha-D-mannose + G10694 <=> H+ + GDP + G01813  (cytoplasm)
   Genes: OCH1
   Note: added after new annotation (PR #142)

11. GDP-mannose:glycolipid 1,2-alpha-D-mannosyltransferase
   2 GDP-alpha-D-mannose + G00005 <=> 2 H+ + 2 GDP + G10526  (cytoplasm)
   Genes: ALG11
   Note: added after new annotation (PR #142)

12. GDP-mannose:glycolipid 1,2-alpha-D-mannosyltransferase
   2 GDP-alpha-D-mannose + G10526 <=> 2 H+ + 2 GDP + G00006  (cytoplasm)
   Genes: ALG11
   Note: added after new annotation (PR #142)

Genes: KTR4, KTR3, KRE2, YUR1, KTR2, KTR5, KTR1, KTR6, ALG1, SEC59, DPM1, PMT2, PMT1, PMT5, PMT4, PMT3, CWH41, OCH1, DIE2, ALG11, ALG9

Subsystem: N-glycan biosynthesis